1496.3080.PATRIC.KEGGprot.bhi (csbl/cdifficile_diet_interactions): Glutathione metabolism
Organism: an organism or community that the file does not name
8 reactions and 8 genes.
The model file names no subsystems; reactions are grouped by the subsystem or pathway that their identifiers have in BiGG, VMH, KEGG or MetaCyc, so a group may be only a fragment of its pathway.
Gene identifiers with a prefix, such as cdf:CD630_08900, appear to be sequence matches in KEGG and can belong to other species.

1. S-adenosylmethioninamine:cadaverine 3-aminopropyltransferase (rxn12049_c), EC 2.5.1.16
   Cadaverine + S-Adenosylmethioninamine <-> Aminopropylcadaverine + H+ + 5-Methylthioadenosine  (cytosol)
   Genes: cdf:CD630_08900

2. (5-Glutamyl)-peptide:amino-acid 5-glutamyltransferase (rxn11997_c), EC 2.3.2.2
   R-S-Glutathione + H2O <-> R-S-Cysteinylglycine + L-Glutamate  (cytosol)
   Genes: cdf:CD630_15340

3. Glutathione Gamma-Glutamylaminopeptidase (rxn33431_c), EC 2.3.2.2, 3.4.19.13
   H2O + GSH <-> L-Glutamate + Cys-Gly  (cytosol)
   Genes: cdf:CD630_15340

4. L-cysteinylglycine dipeptidase (rxn32991_c), EC 3.4.11.1, 3.4.11.2, 3.4.11.23
   Cys-Gly + H2O <-> Glycine + L-Cysteine  (cytosol)
   Genes: cdf:CD630_13000 or ise:JBKA6_1364 or fla:SY85_08705 or cdf:CD630_07080

5. Cytosol Aminopeptidase (rxn31689_c), EC 3.4.11.1, 3.4.11.2, 3.4.11.23
   R-S-Cysteinylglycine + H2O <-> R-S-Alanine + Glycine  (cytosol)
   Genes: cdf:CD630_13000 or ise:JBKA6_1364 or fla:SY85_08705 or cdf:CD630_07080

6. Glutathione:L-Amino-Acid 5-Glutamyltransferase (rxn05952_c), EC 2.3.2.2
   L-Amino acid + GSH <-> (5-L-Glutamyl)-L-amino acid + Cys-Gly  (cytosol)
   Genes: cdf:CD630_15340

7. Glutathione Reductase (Nadph) (rxn32133_c), EC 1.6.4.2, 1.8.1.7
   Oxidized glutathione + NADPH + H+ <-> NADP + 2 GSH  (cytosol)
   Genes: llm:llmg_2331

8. GLUTATHIONE PEROXIDASE 6 (rxn33349_c), EC 1.11.1.9
   H2O2 + 2 GSH -> 2 H2O + Oxidized glutathione  (cytosol)
   Genes: hyh:D3Y59_01250

Genes: llm:llmg_2331, cdf:CD630_13000, ise:JBKA6_1364, fla:SY85_08705, cdf:CD630_07080, hyh:D3Y59_01250, cdf:CD630_08900, cdf:CD630_15340